Inositol phosphate metabolism - Vibrio sp. MA40-2
KEGG pathway via00562
Organism: Vibrio sp. MA40-2
Genes are placed on KEGG's reference pathway by orthology. The organism may not use every step.
Only part of this genome's gene assignments is listed here.
Class: Metabolism > Carbohydrate metabolism

Reactions
  1D-myo-Inositol 3-phosphate => myo-Inositol. 1D-myo-Inositol 3-phosphate + H2O <=> myo-Inositol + Orthophosphate (R01187, EC 3.1.3.25). Catalysed by myo-inositol-1(or 4)-monophosphatase: suhB (ACLKML_09225).
  Inositol 1-phosphate => myo-Inositol. Inositol 1-phosphate + H2O <=> myo-Inositol + Orthophosphate (R01185, EC 3.1.3.25). Catalysed by myo-inositol-1(or 4)-monophosphatase: suhB.
  Glycerone phosphate => D-Glyceraldehyde 3-phosphate. D-Glyceraldehyde 3-phosphate <=> Glycerone phosphate (R01015, EC 5.3.1.1). Catalysed by triosephosphate isomerase (TIM): tpiA (ACLKML_12990).
  myo-Inositol 4-phosphate => myo-Inositol. myo-Inositol 4-phosphate + H2O <=> myo-Inositol + Orthophosphate (R01186, EC 3.1.3.25). Catalysed by myo-inositol-1(or 4)-monophosphatase: suhB.
